# Citrate cycle (TCA cycle) - Mycoplasmoides gallisepticum NC96_1596-4-2P
KEGG pathway mgnc00020
Organism: Mycoplasmoides gallisepticum NC96_1596-4-2P (Prokaryotes > Bacteria > Mycoplasmatota > Mycoplasmoides)
Genes are placed on KEGG's reference pathway by orthology. The organism may not use every step.
Only part of this genome's gene assignments is listed here.
Class: Metabolism > Carbohydrate metabolism

[Pyruvate oxidation, pyruvate => acetyl-CoA (module M00307, complete in this genome)]
(1) Pyruvate + Thiamin diphosphate => 2-(alpha-Hydroxyethyl)thiamine diphosphate. Pyruvate + Thiamin diphosphate <=> 2-(alpha-Hydroxyethyl)thiamine diphosphate + CO2 (R00014, EC 1.2.4.1). Catalysed by pyruvate dehydrogenase E1 component subunit alpha: acoA (HFMG96NCA_3791); pyruvate dehydrogenase E1 component subunit beta: acoB (HFMG96NCA_3785).
(2) 2-(alpha-Hydroxyethyl)thiamine diphosphate + Enzyme N6-(lipoyl)lysine <=> [Dihydrolipoyllysine-residue acetyltransferase] S-acetyldihydrolipoyllysine + Thiamin diphosphate (R03270, EC 1.2.4.1). Catalysed by pyruvate dehydrogenase E1 component subunit alpha: acoA; pyruvate dehydrogenase E1 component subunit beta: acoB.
(3) [Dihydrolipoyllysine-residue acetyltransferase] S-acetyldihydrolipoyllysine <=> Acetyl-CoA + Enzyme N6-(dihydrolipoyl)lysine. Acetyl-CoA + Enzyme N6-(dihydrolipoyl)lysine <=> CoA + [Dihydrolipoyllysine-residue acetyltransferase] S-acetyldihydrolipoyllysine (R02569, EC 2.3.1.12). Catalysed by pyruvate dehydrogenase E2 component (dihydrolipoyllysine-residue acetyltransferase): aceF (HFMG96NCA_3779).
Alternative to steps 1-3: Pyruvate => Acetyl-CoA. Pyruvate + CoA + NAD+ <=> Acetyl-CoA + CO2 + NADH + H+ (R00209, EC 1.2.1.104). Catalysed by pyruvate dehydrogenase E1 component subunit alpha: acoA; pyruvate dehydrogenase E1 component subunit beta: acoB; dihydrolipoyl dehydrogenase: lpd (HFMG96NCA_3775); pyruvate dehydrogenase E2 component (dihydrolipoyllysine-residue acetyltransferase): aceF.
(4) Enzyme N6-(dihydrolipoyl)lysine <=> Enzyme N6-(lipoyl)lysine. Enzyme N6-(dihydrolipoyl)lysine + NAD+ <=> Enzyme N6-(lipoyl)lysine + NADH + H+ (R07618, EC 1.8.1.4). Catalysed by dihydrolipoyl dehydrogenase: lpd.

[Modules complete in this genome]
Pyruvate oxidation, pyruvate => acetyl-CoA (M00307)
